A KEGG organism pathway
Organism: Fulvivirga ligni (Prokaryotes > Bacteria > Bacteroidota > Fulvivirga) (part 1 of 7)
Projected from a reference pathway through KEGG orthologs, so not all of it need apply to this organism.

## Reaction sequence 1
Step 1: Acetyl-[acyl-carrier protein] + Malonyl-[acyl-carrier protein] <=> Acetoacetyl-[acp]. Acetyl-[acyl-carrier protein] + Malonyl-[acyl-carrier protein] <=> Acetoacetyl-[acp] + CO2 + Acyl-carrier protein (R04355, EC 2.3.1.179, 2.3.1.41). Catalysed by 3-oxoacyl-[acyl-carrier-protein] synthase I: LVD16_06890, LVD16_06915, LVD16_06930, LVD16_09120; 3-oxoacyl-[acyl-carrier-protein] synthase II: fabF (LVD16_04095), fabF (LVD16_09915).
Step 2: Acetoacetyl-[acp] <=> (3R)-3-Hydroxybutanoyl-[acyl-carrier protein]. (3R)-3-Hydroxybutanoyl-[acyl-carrier protein] + NADP+ <=> Acetoacetyl-[acp] + NADPH + H+ (R04533, EC 1.1.1.100). Catalysed by 3-oxoacyl-[acyl-carrier protein] reductase: fabG (LVD16_05735), LVD16_06290, fabG (LVD16_06885), fabG (LVD16_23880).
Step 3: (3R)-3-Hydroxybutanoyl-[acyl-carrier protein] <=> But-2-enoyl-[acyl-carrier protein]. (3R)-3-Hydroxybutanoyl-[acyl-carrier protein] <=> But-2-enoyl-[acyl-carrier protein] + H2O (R04428, EC 4.2.1.59). Catalysed by 3-hydroxyacyl-[acyl-carrier-protein] dehydratase: LVD16_06955; UDP-3-O-[3-hydroxymyristoyl] N-acetylglucosamine deacetylase / 3-hydroxyacyl-[acyl-carrier-protein] dehydratase: LVD16_08550.
Step 4: But-2-enoyl-[acyl-carrier protein] <=> Butyryl-[acp]. Butyryl-[acp] + NAD+ <=> But-2-enoyl-[acyl-carrier protein] + NADH + H+ (R04429, EC 1.3.1.9). Catalysed by enoyl-[acyl-carrier protein] reductase I: LVD16_19730. Alternatively: Butyryl-[acp] + NADP+ <=> But-2-enoyl-[acyl-carrier protein] + NADPH + H+ (R04430, EC 1.3.1.10). Catalysed by enoyl-[acyl-carrier protein] reductase I: LVD16_19730.
Step 5: Butyryl-[acp] + Malonyl-[acyl-carrier protein] <=> 3-Oxohexanoyl-[acp]. Butyryl-[acp] + Malonyl-[acyl-carrier protein] <=> 3-Oxohexanoyl-[acp] + CO2 + Acyl-carrier protein (R04952, EC 2.3.1.179, 2.3.1.41). Catalysed by 3-oxoacyl-[acyl-carrier-protein] synthase I: LVD16_06890, LVD16_06915, LVD16_06930, LVD16_09120; 3-oxoacyl-[acyl-carrier-protein] synthase II: fabF.
Step 6: 3-Oxohexanoyl-[acp] <=> (3R)-3-Hydroxyhexanoyl-[acyl-carrier protein]. (3R)-3-Hydroxyhexanoyl-[acyl-carrier protein] + NADP+ <=> 3-Oxohexanoyl-[acp] + NADPH + H+ (R04953, EC 1.1.1.100). Catalysed by 3-oxoacyl-[acyl-carrier protein] reductase: fabG, LVD16_06290.
Step 7: (3R)-3-Hydroxyhexanoyl-[acyl-carrier protein] <=> trans-Hex-2-enoyl-[acp]. (3R)-3-Hydroxyhexanoyl-[acyl-carrier protein] <=> trans-Hex-2-enoyl-[acp] + H2O (R04954, EC 4.2.1.59). Catalysed by 3-hydroxyacyl-[acyl-carrier-protein] dehydratase: LVD16_06955; UDP-3-O-[3-hydroxymyristoyl] N-acetylglucosamine deacetylase / 3-hydroxyacyl-[acyl-carrier-protein] dehydratase: LVD16_08550.
Step 8: trans-Hex-2-enoyl-[acp] <=> Hexanoyl-[acp]. Hexanoyl-[acp] + NAD+ <=> trans-Hex-2-enoyl-[acp] + NADH + H+ (R04955, EC 1.3.1.9). Catalysed by enoyl-[acyl-carrier protein] reductase I: LVD16_19730. Alternatively: Hexanoyl-[acp] + NADP+ <=> trans-Hex-2-enoyl-[acp] + NADPH + H+ (R04956, EC 1.3.1.10). Catalysed by enoyl-[acyl-carrier protein] reductase I: LVD16_19730.
Step 9: Hexanoyl-[acp] + Malonyl-[acyl-carrier protein] <=> 3-Oxooctanoyl-[acp]. Hexanoyl-[acp] + Malonyl-[acyl-carrier protein] <=> 3-Oxooctanoyl-[acp] + CO2 + Acyl-carrier protein (R04957, EC 2.3.1.179, 2.3.1.41). Catalysed by 3-oxoacyl-[acyl-carrier-protein] synthase I: LVD16_06890, LVD16_06915, LVD16_06930, LVD16_09120; 3-oxoacyl-[acyl-carrier-protein] synthase II: fabF.
Step 10: 3-Oxooctanoyl-[acp] <=> (3R)-3-Hydroxyoctanoyl-[acyl-carrier protein]. (3R)-3-Hydroxyoctanoyl-[acyl-carrier protein] + NADP+ <=> 3-Oxooctanoyl-[acp] + NADPH + H+ (R04536, EC 1.1.1.100). Catalysed by 3-oxoacyl-[acyl-carrier protein] reductase: fabG, LVD16_06290.
Step 11: (3R)-3-Hydroxyoctanoyl-[acyl-carrier protein] <=> trans-Oct-2-enoyl-[acp]. (3R)-3-Hydroxyoctanoyl-[acyl-carrier protein] <=> trans-Oct-2-enoyl-[acp] + H2O (R04537, EC 4.2.1.59). Catalysed by 3-hydroxyacyl-[acyl-carrier-protein] dehydratase: LVD16_06955; UDP-3-O-[3-hydroxymyristoyl] N-acetylglucosamine deacetylase / 3-hydroxyacyl-[acyl-carrier-protein] dehydratase: LVD16_08550.
Step 12: trans-Oct-2-enoyl-[acp] <=> Octanoyl-[acp]. Octanoyl-[acp] + NAD+ <=> trans-Oct-2-enoyl-[acp] + NADH + H+ (R04958, EC 1.3.1.9). Catalysed by enoyl-[acyl-carrier protein] reductase I: LVD16_19730. Alternatively: Octanoyl-[acp] + NADP+ <=> trans-Oct-2-enoyl-[acp] + NADPH + H+ (R04959, EC 1.3.1.10). Catalysed by enoyl-[acyl-carrier protein] reductase I: LVD16_19730.
Step 13: Octanoyl-[acp] + Malonyl-[acyl-carrier protein] <=> 3-Oxodecanoyl-[acp]. Octanoyl-[acp] + Malonyl-[acyl-carrier protein] <=> 3-Oxodecanoyl-[acp] + CO2 + Acyl-carrier protein (R04960, EC 2.3.1.179, 2.3.1.41). Catalysed by 3-oxoacyl-[acyl-carrier-protein] synthase I: LVD16_06890, LVD16_06915, LVD16_06930, LVD16_09120; 3-oxoacyl-[acyl-carrier-protein] synthase II: fabF.
Step 14: 3-Oxodecanoyl-[acp] <=> (3R)-3-Hydroxydecanoyl-[acyl-carrier protein]. (3R)-3-Hydroxydecanoyl-[acyl-carrier protein] + NADP+ <=> 3-Oxodecanoyl-[acp] + NADPH (R04534, EC 1.1.1.100). Catalysed by 3-oxoacyl-[acyl-carrier protein] reductase: fabG, LVD16_06290.
Step 15: (3R)-3-Hydroxydecanoyl-[acyl-carrier protein] <=> trans-Dec-2-enoyl-[acp]. (3R)-3-Hydroxydecanoyl-[acyl-carrier protein] <=> trans-Dec-2-enoyl-[acp] + H2O (R04535, EC 4.2.1.59). Catalysed by 3-hydroxyacyl-[acyl-carrier-protein] dehydratase: LVD16_06955; UDP-3-O-[3-hydroxymyristoyl] N-acetylglucosamine deacetylase / 3-hydroxyacyl-[acyl-carrier-protein] dehydratase: LVD16_08550.
Step 16: trans-Dec-2-enoyl-[acp] <=> Decanoyl-[acp]. Decanoyl-[acp] + NAD+ <=> trans-Dec-2-enoyl-[acp] + NADH + H+ (R04961, EC 1.3.1.9). Catalysed by enoyl-[acyl-carrier protein] reductase I: LVD16_19730. Alternatively: Decanoyl-[acp] + NADP+ <=> trans-Dec-2-enoyl-[acp] + NADPH + H+ (R04962, EC 1.3.1.10). Catalysed by enoyl-[acyl-carrier protein] reductase I: LVD16_19730.
Step 17: Decanoyl-[acp] + Malonyl-[acyl-carrier protein] <=> 3-Oxododecanoyl-[acp]. Decanoyl-[acp] + Malonyl-[acyl-carrier protein] <=> 3-Oxododecanoyl-[acp] + CO2 + Acyl-carrier protein (R04963, EC 2.3.1.179, 2.3.1.41). Catalysed by 3-oxoacyl-[acyl-carrier-protein] synthase I: LVD16_06890, LVD16_06915, LVD16_06930, LVD16_09120; 3-oxoacyl-[acyl-carrier-protein] synthase II: fabF.
Step 18: 3-Oxododecanoyl-[acp] <=> (3R)-3-Hydroxydodecanoyl-[acyl-carrier protein]. (3R)-3-Hydroxydodecanoyl-[acyl-carrier protein] + NADP+ <=> 3-Oxododecanoyl-[acp] + NADPH + H+ (R04964, EC 1.1.1.100). Catalysed by 3-oxoacyl-[acyl-carrier protein] reductase: fabG, LVD16_06290.
Step 19: (3R)-3-Hydroxydodecanoyl-[acyl-carrier protein] <=> trans-Dodec-2-enoyl-[acp]. (3R)-3-Hydroxydodecanoyl-[acyl-carrier protein] <=> trans-Dodec-2-enoyl-[acp] + H2O (R04965, EC 4.2.1.59). Catalysed by 3-hydroxyacyl-[acyl-carrier-protein] dehydratase: LVD16_06955; UDP-3-O-[3-hydroxymyristoyl] N-acetylglucosamine deacetylase / 3-hydroxyacyl-[acyl-carrier-protein] dehydratase: LVD16_08550.
Step 20: trans-Dodec-2-enoyl-[acp] <=> Dodecanoyl-[acyl-carrier protein]. Dodecanoyl-[acyl-carrier protein] + NAD+ <=> trans-Dodec-2-enoyl-[acp] + NADH + H+ (R04724, EC 1.3.1.9). Catalysed by enoyl-[acyl-carrier protein] reductase I: LVD16_19730. Alternatively: Dodecanoyl-[acyl-carrier protein] + NADP+ <=> trans-Dodec-2-enoyl-[acp] + NADPH + H+ (R04725, EC 1.3.1.10). Catalysed by enoyl-[acyl-carrier protein] reductase I: LVD16_19730.
Step 21: Dodecanoyl-[acyl-carrier protein] + Malonyl-[acyl-carrier protein] <=> 3-Oxotetradecanoyl-[acp]. Dodecanoyl-[acyl-carrier protein] + Malonyl-[acyl-carrier protein] <=> 3-Oxotetradecanoyl-[acp] + CO2 + Acyl-carrier protein (R04726, EC 2.3.1.179, 2.3.1.41). Catalysed by 3-oxoacyl-[acyl-carrier-protein] synthase I: LVD16_06890, LVD16_06915, LVD16_06930, LVD16_09120; 3-oxoacyl-[acyl-carrier-protein] synthase II: fabF.
Step 22: 3-Oxotetradecanoyl-[acp] <=> (3R)-3-Hydroxytetradecanoyl-[acyl-carrier protein]. (3R)-3-Hydroxytetradecanoyl-[acyl-carrier protein] + NADP+ <=> 3-Oxotetradecanoyl-[acp] + NADPH + H+ (R04566, EC 1.1.1.100). Catalysed by 3-oxoacyl-[acyl-carrier protein] reductase: fabG, LVD16_06290.
Step 23: (3R)-3-Hydroxytetradecanoyl-[acyl-carrier protein] <=> trans-Tetradec-2-enoyl-[acp]. (3R)-3-Hydroxytetradecanoyl-[acyl-carrier protein] <=> trans-Tetradec-2-enoyl-[acp] + H2O (R04568, EC 4.2.1.59). Catalysed by 3-hydroxyacyl-[acyl-carrier-protein] dehydratase: LVD16_06955; UDP-3-O-[3-hydroxymyristoyl] N-acetylglucosamine deacetylase / 3-hydroxyacyl-[acyl-carrier-protein] dehydratase: LVD16_08550.
Step 24: trans-Tetradec-2-enoyl-[acp] <=> Tetradecanoyl-[acp]. Tetradecanoyl-[acp] + NAD+ <=> trans-Tetradec-2-enoyl-[acp] + NADH + H+ (R04966, EC 1.3.1.9). Catalysed by enoyl-[acyl-carrier protein] reductase I: LVD16_19730. Alternatively: Tetradecanoyl-[acp] + NADP+ <=> trans-Tetradec-2-enoyl-[acp] + NADPH + H+ (R04967, EC 1.3.1.10). Catalysed by enoyl-[acyl-carrier protein] reductase I: LVD16_19730.
Step 25: Tetradecanoyl-[acp] + Malonyl-[acyl-carrier protein] <=> 3-Oxohexadecanoyl-[acp]. Tetradecanoyl-[acp] + Malonyl-[acyl-carrier protein] <=> 3-Oxohexadecanoyl-[acp] + CO2 + Acyl-carrier protein (R04968, EC 2.3.1.179, 2.3.1.41). Catalysed by 3-oxoacyl-[acyl-carrier-protein] synthase I: LVD16_06890, LVD16_06915, LVD16_06930, LVD16_09120; 3-oxoacyl-[acyl-carrier-protein] synthase II: fabF.
Step 26: 3-Oxohexadecanoyl-[acp] <=> (3R)-3-Hydroxypalmitoyl-[acyl-carrier protein]. (3R)-3-Hydroxypalmitoyl-[acyl-carrier protein] + NADP+ <=> 3-Oxohexadecanoyl-[acp] + NADPH + H+ (R04543, EC 1.1.1.100). Catalysed by 3-oxoacyl-[acyl-carrier protein] reductase: fabG, LVD16_06290.
Step 27: (3R)-3-Hydroxypalmitoyl-[acyl-carrier protein] <=> trans-Hexadec-2-enoyl-[acp]. (3R)-3-Hydroxypalmitoyl-[acyl-carrier protein] <=> trans-Hexadec-2-enoyl-[acp] + H2O (R04544, EC 4.2.1.59). Catalysed by 3-hydroxyacyl-[acyl-carrier-protein] dehydratase: LVD16_06955; UDP-3-O-[3-hydroxymyristoyl] N-acetylglucosamine deacetylase / 3-hydroxyacyl-[acyl-carrier-protein] dehydratase: LVD16_08550.
Step 28: trans-Hexadec-2-enoyl-[acp] <=> Hexadecanoyl-[acp]. Hexadecanoyl-[acp] + NAD+ <=> trans-Hexadec-2-enoyl-[acp] + NADH + H+ (R04969, EC 1.3.1.9). Catalysed by enoyl-[acyl-carrier protein] reductase I: LVD16_19730. Alternatively: Hexadecanoyl-[acp] + NADP+ <=> trans-Hexadec-2-enoyl-[acp] + NADPH + H+ (R04970, EC 1.3.1.10). Catalysed by enoyl-[acyl-carrier protein] reductase I: LVD16_19730.

## Reaction sequence 2 (genes listed for only part of it)
Step 1: GTP <=> Formamidopyrimidine nucleoside triphosphate. GTP + H2O <=> Formamidopyrimidine nucleoside triphosphate (R00428, EC 3.5.4.16). Catalysed by GTP cyclohydrolase IA: folE (LVD16_11245).
Step 2: Formamidopyrimidine nucleoside triphosphate <=> 2,5-Diaminopyrimidine nucleoside triphosphate. Formamidopyrimidine nucleoside triphosphate + H2O <=> 2,5-Diaminopyrimidine nucleoside triphosphate + Formate (R05046, EC 3.5.4.16). Catalysed by GTP cyclohydrolase IA: folE.
Step 3: 2,5-Diaminopyrimidine nucleoside triphosphate <=> 2,5-Diamino-6-(5'-triphosphoryl-3',4'-trihydroxy-2'-oxopentyl)-amino-4-oxopyrimidine (R05048, EC 3.5.4.16). Catalysed by GTP cyclohydrolase IA: folE.
Step 4: 2,5-Diamino-6-(5'-triphosphoryl-3',4'-trihydroxy-2'-oxopentyl)-amino-4-oxopyrimidine <=> 7,8-Dihydroneopterin 3'-triphosphate. 7,8-Dihydroneopterin 3'-triphosphate + H2O <=> 2,5-Diamino-6-(5'-triphosphoryl-3',4'-trihydroxy-2'-oxopentyl)-amino-4-oxopyrimidine (R04639, EC 3.5.4.16). Catalysed by GTP cyclohydrolase IA: folE.
Step 5: 7,8-Dihydroneopterin 3'-triphosphate <=> Dihydroneopterin phosphate. Reaction R04638. No gene is listed for this step.
Step 6: Dihydroneopterin phosphate <=> 7,8-Dihydroneopterin. Reaction R04621. No gene is listed for this step.
Alternative to steps 5-6: 7,8-Dihydroneopterin 3'-triphosphate <=> 7,8-Dihydroneopterin. 7,8-Dihydroneopterin 3'-triphosphate + 3 H2O <=> 7,8-Dihydroneopterin + 3 Orthophosphate (R04620, EC 3.1.3.1). Catalysed by alkaline phosphatase: LVD16_06350, LVD16_23775; alkaline phosphatase D: LVD16_24630.
Step 7: 7,8-Dihydroneopterin <=> 6-(Hydroxymethyl)-7,8-dihydropterin. 7,8-Dihydroneopterin <=> Glycolaldehyde + 6-(Hydroxymethyl)-7,8-dihydropterin (R03504, EC 4.1.2.25). Catalysed by 7,8-dihydroneopterin aldolase/epimerase/oxygenase: folB (LVD16_07270).
Step 8: 6-(Hydroxymethyl)-7,8-dihydropterin <=> 6-Hydroxymethyl-7,8-dihydropterin diphosphate. ATP + 6-(Hydroxymethyl)-7,8-dihydropterin <=> AMP + 6-Hydroxymethyl-7,8-dihydropterin diphosphate (R03503, EC 2.7.6.3). Catalysed by 2-amino-4-hydroxy-6-hydroxymethyldihydropteridine diphosphokinase: folK (LVD16_24875).
Step 9: From the product of step 7: 6-(Hydroxymethyl)-7,8-dihydropterin <=> Dihydropteroate. 6-(Hydroxymethyl)-7,8-dihydropterin + 4-Aminobenzoate <=> Dihydropteroate + H2O (R03066, EC 2.5.1.15). Catalysed by dihydropteroate synthase: folP (LVD16_00735).
Step 10: From the product of step 8: 6-Hydroxymethyl-7,8-dihydropterin diphosphate <=> Dihydropteroate. 6-Hydroxymethyl-7,8-dihydropterin diphosphate + 4-Aminobenzoate <=> Diphosphate + Dihydropteroate (R03067, EC 2.5.1.15). Catalysed by dihydropteroate synthase: folP.
Step 11: Dihydropteroate <=> Dihydrofolate. ATP + Dihydropteroate + L-Glutamate <=> ADP + Orthophosphate + Dihydrofolate (R02237, EC 6.3.2.12, 6.3.2.17). Catalysed by dihydrofolate synthase / folylpolyglutamate synthase: LVD16_15300.
Step 12: Dihydrofolate <=> Tetrahydrofolate. Tetrahydrofolate + NAD+ <=> Dihydrofolate + NADH + H+ (R00936, EC 1.5.1.3). Catalysed by dihydrofolate reductase: LVD16_10340. Alternatively: Tetrahydrofolate + NADP+ <=> Dihydrofolate + NADPH + H+ (R00939, EC 1.5.1.3). Catalysed by dihydrofolate reductase: LVD16_10340.

## Reaction sequence 3
Step 1: beta-D-Glucose 6-phosphate <=> D-Glucono-1,5-lactone 6-phosphate. beta-D-Glucose 6-phosphate + NADP+ <=> D-Glucono-1,5-lactone 6-phosphate + NADPH + H+ (R02736, EC 1.1.1.363, 1.1.1.49). Catalysed by glucose-6-phosphate 1-dehydrogenase: zwf (LVD16_23255). Alternatively: beta-D-Glucose 6-phosphate + NAD+ <=> D-Glucono-1,5-lactone 6-phosphate + NADH + H+ (R10907, EC 1.1.1.363). Catalysed by glucose-6-phosphate 1-dehydrogenase: zwf.
Step 2: D-Glucono-1,5-lactone 6-phosphate <=> 6-Phospho-D-gluconate. D-Glucono-1,5-lactone 6-phosphate + H2O <=> 6-Phospho-D-gluconate (R02035, EC 3.1.1.31). Catalysed by 6-phosphogluconolactonase: pgl (LVD16_23260); 6-phosphogluconolactonase: LVD16_20015.
Step 3: 6-Phospho-D-gluconate <=> D-Ribulose 5-phosphate. 6-Phospho-D-gluconate + NADP+ <=> D-Ribulose 5-phosphate + CO2 + NADPH + H+ (R01528, EC 1.1.1.44). Catalysed by 6-phosphogluconate dehydrogenase: gndA (LVD16_23250). Alternatively: 6-Phospho-D-gluconate + NAD+ <=> D-Ribulose 5-phosphate + CO2 + NADH + H+ (R10221, EC 1.1.1.343). Catalysed by 6-phosphogluconate dehydrogenase: gndA.
Step 4: D-Ribulose 5-phosphate <=> D-Xylulose 5-phosphate (R01529, EC 5.1.3.1). Catalysed by ribulose-phosphate 3-epimerase: rpe (LVD16_16165).
Step 5: From the product of step 3: D-Ribulose 5-phosphate <=> D-Ribose 5-phosphate. D-Ribose 5-phosphate <=> D-Ribulose 5-phosphate (R01056, EC 5.3.1.6). Catalysed by ribose 5-phosphate isomerase B: LVD16_23245.
Step 6: D-Ribose 5-phosphate + D-Xylulose 5-phosphate <=> Sedoheptulose 7-phosphate + D-Glyceraldehyde 3-phosphate. Sedoheptulose 7-phosphate + D-Glyceraldehyde 3-phosphate <=> D-Ribose 5-phosphate + D-Xylulose 5-phosphate (R01641, EC 2.2.1.1). Catalysed by transketolase: LVD16_11535, LVD16_23410.
Step 7: Sedoheptulose 7-phosphate + D-Glyceraldehyde 3-phosphate <=> D-Erythrose 4-phosphate + D-Fructose 6-phosphate (R08575, EC 2.2.1.2). Catalysed by transaldolase: fsa (LVD16_22645).
Step 8: D-Erythrose 4-phosphate + D-Xylulose 5-phosphate <=> D-Fructose 6-phosphate + D-Glyceraldehyde 3-phosphate. D-Fructose 6-phosphate + D-Glyceraldehyde 3-phosphate <=> D-Erythrose 4-phosphate + D-Xylulose 5-phosphate (R01067, EC 2.2.1.1). Catalysed by transketolase: LVD16_11535, LVD16_23410.
Step 9: D-Fructose 6-phosphate <=> alpha-D-Glucose 6-phosphate. alpha-D-Glucose 6-phosphate <=> D-Fructose 6-phosphate (R13199, EC 5.3.1.9). Catalysed by glucose-6-phosphate isomerase: pgi (LVD16_13960).
Step 10: alpha-D-Glucose 6-phosphate <=> beta-D-Glucose 6-phosphate (R02739, EC 5.3.1.9). Catalysed by glucose-6-phosphate isomerase: pgi.

## Reaction sequence 4
Step 1: Acetyl-CoA + Oxaloacetate <=> Citrate. Citrate + CoA <=> Acetyl-CoA + H2O + Oxaloacetate (R00351, EC 2.3.3.1). Catalysed by citrate synthase: LVD16_12100.
Step 2: Citrate <=> Isocitrate. Citrate <=> cis-Aconitate + H2O (R01325, EC 4.2.1.3). Catalysed by aconitate hydratase: LVD16_11240. Then: Isocitrate <=> cis-Aconitate + H2O (R01900, EC 4.2.1.3). Catalysed by aconitate hydratase: LVD16_11240. Alternatively: Citrate <=> Isocitrate (R01324, EC 4.2.1.3). Catalysed by aconitate hydratase: LVD16_11240.
Step 3: Isocitrate <=> 2-Oxoglutarate. Isocitrate + NADP+ <=> Oxalosuccinate + NADPH + H+ (R01899, EC 1.1.1.42). Catalysed by isocitrate dehydrogenase: LVD16_01010. Then: Oxalosuccinate <=> 2-Oxoglutarate + CO2 (R00268, EC 1.1.1.42). Catalysed by isocitrate dehydrogenase: LVD16_01010. Alternatively: Isocitrate + NADP+ <=> 2-Oxoglutarate + CO2 + NADPH + H+ (R00267, EC 1.1.1.42). Catalysed by isocitrate dehydrogenase: LVD16_01010.
Step 4: 2-Oxoglutarate + Enzyme N6-(lipoyl)lysine => [Dihydrolipoyllysine-residue succinyltransferase] S-succinyldihydrolipoyllysine. 2-Oxoglutarate + Thiamin diphosphate <=> 3-Carboxy-1-hydroxypropyl-ThPP + CO2 (R00621, EC 1.2.4.2). Catalysed by 2-oxoglutarate dehydrogenase E1 component: LVD16_05155. Then: 3-Carboxy-1-hydroxypropyl-ThPP + Enzyme N6-(lipoyl)lysine <=> [Dihydrolipoyllysine-residue succinyltransferase] S-succinyldihydrolipoyllysine + Thiamin diphosphate (R03316, EC 1.2.4.2). Catalysed by 2-oxoglutarate dehydrogenase E1 component: LVD16_05155. Alternatively: 2-Oxoglutarate + Enzyme N6-(lipoyl)lysine <=> [Dihydrolipoyllysine-residue succinyltransferase] S-succinyldihydrolipoyllysine + CO2 (R01700, EC 1.2.4.2). Catalysed by 2-oxoglutarate dehydrogenase E1 component: LVD16_05155.
Step 5: [Dihydrolipoyllysine-residue succinyltransferase] S-succinyldihydrolipoyllysine => Succinyl-CoA + Enzyme N6-(dihydrolipoyl)lysine. Succinyl-CoA + Enzyme N6-(dihydrolipoyl)lysine <=> CoA + [Dihydrolipoyllysine-residue succinyltransferase] S-succinyldihydrolipoyllysine (R02570, EC 2.3.1.61). Catalysed by 2-oxoglutarate dehydrogenase E2 component (dihydrolipoamide succinyltransferase): odhB (LVD16_05150), LVD16_09985.
Step 6: Enzyme N6-(dihydrolipoyl)lysine <=> Enzyme N6-(lipoyl)lysine. Enzyme N6-(dihydrolipoyl)lysine + NAD+ <=> Enzyme N6-(lipoyl)lysine + NADH + H+ (R07618, EC 1.8.1.4). Catalysed by dihydrolipoyl dehydrogenase: lpdA (LVD16_05145), lpdA (LVD16_05755), LVD16_22550.
Step 7: Succinyl-CoA <=> Succinate. ATP + Succinate + CoA <=> ADP + Orthophosphate + Succinyl-CoA (R00405, EC 6.2.1.5). Catalysed by succinyl-CoA synthetase alpha subunit: sucD (LVD16_26265); succinyl-CoA synthetase beta subunit: sucC (LVD16_11775).
Step 8: Succinate <=> Fumarate. Quinone + Succinate <=> Hydroquinone + Fumarate (R02164, EC 1.3.5.1). Catalysed by succinate dehydrogenase flavoprotein subunit: LVD16_24215; succinate dehydrogenase iron-sulfur subunit: LVD16_24220; succinate dehydrogenase cytochrome b subunit: LVD16_24210.
Step 9: Fumarate <=> (S)-Malate. (S)-Malate <=> Fumarate + H2O (R01082, EC 4.2.1.2). Catalysed by fumarate hydratase, class II: fumC (LVD16_02475).
Step 10: (S)-Malate <=> Oxaloacetate. (S)-Malate + NAD+ <=> Oxaloacetate + NADH + H+ (R00342, EC 1.1.1.37). Catalysed by malate dehydrogenase: mdh (LVD16_26700).

## Reaction sequence 5
Step 1: Pyruvate <=> (S)-2-Acetolactate. (S)-2-Acetolactate + CO2 <=> 2 Pyruvate (R00226, EC 2.2.1.6). Catalysed by acetolactate synthase I/II/III large subunit: ilvB (LVD16_08980); acetolactate synthase I/III small subunit: ilvN (LVD16_08985).
Step 2: (S)-2-Acetolactate <=> 3-Hydroxy-3-methyl-2-oxobutanoic acid (R05071, EC 1.1.1.86). Catalysed by ketol-acid reductoisomerase: ilvC (LVD16_08990).
Step 3: 3-Hydroxy-3-methyl-2-oxobutanoic acid => (R)-2,3-Dihydroxy-3-methylbutanoate. (R)-2,3-Dihydroxy-3-methylbutanoate + NADP+ <=> 3-Hydroxy-3-methyl-2-oxobutanoic acid + NADPH + H+ (R04440, EC 1.1.1.86). Catalysed by ketol-acid reductoisomerase: ilvC.
Alternative to steps 2-3: (S)-2-Acetolactate => (R)-2,3-Dihydroxy-3-methylbutanoate. (R)-2,3-Dihydroxy-3-methylbutanoate + NADP+ <=> (S)-2-Acetolactate + NADPH + H+ (R04439, EC 1.1.1.86). Catalysed by ketol-acid reductoisomerase: ilvC.
Step 4: (R)-2,3-Dihydroxy-3-methylbutanoate <=> 3-Methyl-2-oxobutanoic acid. (R)-2,3-Dihydroxy-3-methylbutanoate <=> 3-Methyl-2-oxobutanoic acid + H2O (R04441, EC 4.2.1.9). Catalysed by dihydroxy-acid dehydratase: ilvD (LVD16_08975).
Step 5: 3-Methyl-2-oxobutanoic acid <=> L-Valine. L-Valine + 2-Oxoglutarate <=> 3-Methyl-2-oxobutanoic acid + L-Glutamate (R01214, EC 2.6.1.42). Catalysed by branched-chain amino acid aminotransferase: LVD16_04340, LVD16_07430, LVD16_07775, LVD16_08970.
Step 6: New starting compound: 2-Oxobutanoate <=> (S)-2-Aceto-2-hydroxybutanoate. Pyruvate + 2-Oxobutanoate <=> (S)-2-Aceto-2-hydroxybutanoate + CO2 (R08648, EC 2.2.1.6). Catalysed by acetolactate synthase I/II/III large subunit: ilvB; acetolactate synthase I/III small subunit: ilvN.
Step 7: (S)-2-Aceto-2-hydroxybutanoate <=> (R)-3-Hydroxy-3-methyl-2-oxopentanoate (R05069, EC 1.1.1.86). Catalysed by ketol-acid reductoisomerase: ilvC.
Step 8: (R)-3-Hydroxy-3-methyl-2-oxopentanoate => (R)-2,3-Dihydroxy-3-methylpentanoate. (R)-2,3-Dihydroxy-3-methylpentanoate + NADP+ <=> (R)-3-Hydroxy-3-methyl-2-oxopentanoate + NADPH + H+ (R05068, EC 1.1.1.86). Catalysed by ketol-acid reductoisomerase: ilvC.
Step 9: (R)-2,3-Dihydroxy-3-methylpentanoate <=> (S)-3-Methyl-2-oxopentanoic acid. (R)-2,3-Dihydroxy-3-methylpentanoate <=> (S)-3-Methyl-2-oxopentanoic acid + H2O (R05070, EC 4.2.1.9). Catalysed by dihydroxy-acid dehydratase: ilvD.
Step 10: (S)-3-Methyl-2-oxopentanoic acid <=> L-Isoleucine. L-Isoleucine + 2-Oxoglutarate <=> (S)-3-Methyl-2-oxopentanoic acid + L-Glutamate (R02199, EC 2.6.1.42). Catalysed by branched-chain amino acid aminotransferase: LVD16_04340, LVD16_07430, LVD16_07775, LVD16_08970.

## Reaction sequence 6
Step 1: 5-Phospho-alpha-D-ribose 1-diphosphate + L-Glutamine <=> 5-Phosphoribosylamine. 5-Phosphoribosylamine + Diphosphate + L-Glutamate <=> L-Glutamine + 5-Phospho-alpha-D-ribose 1-diphosphate + H2O (R01072, EC 2.4.2.14). Catalysed by amidophosphoribosyltransferase: LVD16_19680.
Step 2: 5-Phosphoribosylamine <=> 5'-Phosphoribosylglycinamide. ATP + 5-Phosphoribosylamine + Glycine <=> ADP + Orthophosphate + 5'-Phosphoribosylglycinamide (R04144, EC 6.3.4.13). Catalysed by phosphoribosylamine---glycine ligase: purD (LVD16_01170).
Step 3: 5'-Phosphoribosylglycinamide <=> 5'-Phosphoribosyl-N-formylglycinamide. 10-Formyltetrahydrofolate + 5'-Phosphoribosylglycinamide <=> Tetrahydrofolate + 5'-Phosphoribosyl-N-formylglycinamide (R04325, EC 2.1.2.2). Catalysed by phosphoribosylglycinamide formyltransferase 1: purN (LVD16_06810).
Step 4: 5'-Phosphoribosyl-N-formylglycinamide <=> 2-(Formamido)-N1-(5'-phosphoribosyl)acetamidine. ATP + 5'-Phosphoribosyl-N-formylglycinamide + L-Glutamine + H2O <=> ADP + Orthophosphate + 2-(Formamido)-N1-(5'-phosphoribosyl)acetamidine + L-Glutamate (R04463, EC 6.3.5.3). Catalysed by phosphoribosylformylglycinamidine synthase: purL (LVD16_09790).
Step 5: 2-(Formamido)-N1-(5'-phosphoribosyl)acetamidine <=> Aminoimidazole ribotide. ATP + 2-(Formamido)-N1-(5'-phosphoribosyl)acetamidine <=> ADP + Orthophosphate + Aminoimidazole ribotide (R04208, EC 6.3.3.1). Catalysed by phosphoribosylformylglycinamidine cyclo-ligase: LVD16_03170.
Step 6: Aminoimidazole ribotide <=> 5-Carboxyamino-1-(5-phospho-D-ribosyl)imidazole. ATP + Aminoimidazole ribotide + HCO3- <=> ADP + Orthophosphate + 5-Carboxyamino-1-(5-phospho-D-ribosyl)imidazole (R07404, EC 6.3.4.18). Catalysed by 5-(carboxyamino)imidazole ribonucleotide synthase: LVD16_05005.
Step 7: 5-Carboxyamino-1-(5-phospho-D-ribosyl)imidazole <=> 1-(5-Phospho-D-ribosyl)-5-amino-4-imidazolecarboxylate (R07405, EC 5.4.99.18). Catalysed by 5-(carboxyamino)imidazole ribonucleotide mutase: purE (LVD16_05010).
Step 8: 1-(5-Phospho-D-ribosyl)-5-amino-4-imidazolecarboxylate <=> 1-(5'-Phosphoribosyl)-5-amino-4-(N-succinocarboxamide)-imidazole. ATP + 1-(5-Phospho-D-ribosyl)-5-amino-4-imidazolecarboxylate + L-Aspartate <=> ADP + Orthophosphate + 1-(5'-Phosphoribosyl)-5-amino-4-(N-succinocarboxamide)-imidazole (R04591, EC 6.3.2.6). Catalysed by phosphoribosylaminoimidazole-succinocarboxamide synthase: LVD16_23340.
Step 9: 1-(5'-Phosphoribosyl)-5-amino-4-(N-succinocarboxamide)-imidazole <=> 1-(5'-Phosphoribosyl)-5-amino-4-imidazolecarboxamide. 1-(5'-Phosphoribosyl)-5-amino-4-(N-succinocarboxamide)-imidazole <=> Fumarate + 1-(5'-Phosphoribosyl)-5-amino-4-imidazolecarboxamide (R04559, EC 4.3.2.2). Catalysed by adenylosuccinate lyase: purB (LVD16_21055).
Step 10: 1-(5'-Phosphoribosyl)-5-amino-4-imidazolecarboxamide <=> 1-(5'-Phosphoribosyl)-5-formamido-4-imidazolecarboxamide. 10-Formyltetrahydrofolate + 1-(5'-Phosphoribosyl)-5-amino-4-imidazolecarboxamide <=> Tetrahydrofolate + 1-(5'-Phosphoribosyl)-5-formamido-4-imidazolecarboxamide (R04560, EC 2.1.2.3). Catalysed by phosphoribosylaminoimidazolecarboxamide formyltransferase / IMP cyclohydrolase: purH (LVD16_06815).
Step 11: 1-(5'-Phosphoribosyl)-5-formamido-4-imidazolecarboxamide <=> IMP. IMP + H2O <=> 1-(5'-Phosphoribosyl)-5-formamido-4-imidazolecarboxamide (R01127, EC 3.5.4.10). Catalysed by phosphoribosylaminoimidazolecarboxamide formyltransferase / IMP cyclohydrolase: purH.

## Reaction sequence 7
Step 1: alpha-D-Glucose <=> alpha-D-Glucose 6-phosphate. ATP + alpha-D-Glucose <=> ADP + alpha-D-Glucose 6-phosphate (R01786, EC 2.7.1.2). Catalysed by glucokinase: LVD16_06575, LVD16_18295, LVD16_23855. Alternatively: Polyphosphate + alpha-D-Glucose <=> Polyphosphate + alpha-D-Glucose 6-phosphate (R02189, EC 2.7.1.63). Catalysed by polyphosphate glucokinase: LVD16_18420.
Step 2: alpha-D-Glucose 6-phosphate <=> D-Fructose 6-phosphate. Reaction R13199 (pgi), as in step 9 of reaction sequence 3.
Step 3: D-Fructose 6-phosphate <=> D-Fructose 1,6-bisphosphate. ATP + D-Fructose 6-phosphate <=> ADP + D-Fructose 1,6-bisphosphate (R00756, EC 2.7.1.11). Catalysed by 6-phosphofructokinase 1: pfkA (LVD16_18285); ATP-dependent phosphofructokinase / diphosphate-dependent phosphofructokinase: LVD16_03825.
Step 4: D-Fructose 1,6-bisphosphate <=> Glycerone phosphate + D-Glyceraldehyde 3-phosphate (R01068, EC 4.1.2.13). Catalysed by fructose-bisphosphate aldolase, class II: fbaA (LVD16_05515).
Step 5: Glycerone phosphate <=> D-Glyceraldehyde 3-phosphate. D-Glyceraldehyde 3-phosphate <=> Glycerone phosphate (R01015, EC 5.3.1.1). Catalysed by triosephosphate isomerase (TIM): tpiA (LVD16_02520).
Step 6: D-Glyceraldehyde 3-phosphate <=> 3-Phospho-D-glyceroyl phosphate. D-Glyceraldehyde 3-phosphate + Orthophosphate + NAD+ <=> 3-Phospho-D-glyceroyl phosphate + NADH + H+ (R01061, EC 1.2.1.12). Catalysed by glyceraldehyde 3-phosphate dehydrogenase (phosphorylating): gap (LVD16_10995).
Step 7: 3-Phospho-D-glyceroyl phosphate <=> 3-Phospho-D-glycerate. ATP + 3-Phospho-D-glycerate <=> ADP + 3-Phospho-D-glyceroyl phosphate (R01512, EC 2.7.2.3). Catalysed by phosphoglycerate kinase: LVD16_20550.
Step 8: 3-Phospho-D-glycerate <=> 2-Phospho-D-glycerate. 2-Phospho-D-glycerate <=> 3-Phospho-D-glycerate (R01518, EC 5.4.2.12). Catalysed by 2,3-bisphosphoglycerate-independent phosphoglycerate mutase: gpmI (LVD16_04375).
Step 9: 2-Phospho-D-glycerate <=> Phosphoenolpyruvate. 2-Phospho-D-glycerate <=> Phosphoenolpyruvate + H2O (R00658, EC 4.2.1.11). Catalysed by enolase 1/2/3: eno (LVD16_07140).
Step 10: Phosphoenolpyruvate <=> Pyruvate. ATP + Pyruvate <=> ADP + Phosphoenolpyruvate (R00200, EC 2.7.1.40). Catalysed by pyruvate kinase: LVD16_03345, pyk (LVD16_09930).

## Reaction sequence 8
Step 1: L-Glutamate <=> L-Glutamyl-tRNA(Glu). tRNA(Glu) + L-Glutamate + ATP <=> L-Glutamyl-tRNA(Glu) + Diphosphate + AMP (R05578, EC 6.1.1.17). Catalysed by glutamyl-tRNA synthetase: gltX (LVD16_06020).
Step 2: L-Glutamyl-tRNA(Glu) <=> (S)-4-Amino-5-oxopentanoate. L-Glutamyl-tRNA(Glu) + NADPH + H+ <=> (S)-4-Amino-5-oxopentanoate + tRNA(Glu) + NADP+ (R04109, EC 1.2.1.70). Catalysed by glutamyl-tRNA reductase: hemA (LVD16_07795).
Step 3: (S)-4-Amino-5-oxopentanoate <=> 5-Aminolevulinate. 5-Aminolevulinate <=> (S)-4-Amino-5-oxopentanoate (R02272, EC 5.4.3.8). Catalysed by glutamate-1-semialdehyde 2,1-aminomutase: hemL (LVD16_22790).
Step 4: 5-Aminolevulinate <=> Porphobilinogen. 2 5-Aminolevulinate <=> Porphobilinogen + 2 H2O (R00036, EC 4.2.1.24). Catalysed by porphobilinogen synthase: hemB (LVD16_01705).
Step 5: Porphobilinogen <=> Hydroxymethylbilane. 4 Porphobilinogen + H2O <=> Hydroxymethylbilane + 4 Ammonia (R00084, EC 2.5.1.61). Catalysed by hydroxymethylbilane synthase: hemC (LVD16_26130).
Step 6: Hydroxymethylbilane <=> Uroporphyrinogen III. Hydroxymethylbilane <=> Uroporphyrinogen III + H2O (R03165, EC 4.2.1.75). Catalysed by uroporphyrinogen-III synthase: LVD16_02220.
Step 7: Uroporphyrinogen III <=> Coproporphyrinogen III. Uroporphyrinogen III <=> Coproporphyrinogen III + 4 CO2 (R03197, EC 4.1.1.37). Catalysed by uroporphyrinogen decarboxylase: hemE (LVD16_05680).
Step 8: Coproporphyrinogen III <=> Protoporphyrinogen IX. Coproporphyrinogen III + Oxygen <=> Protoporphyrinogen IX + 2 CO2 + 2 H2O (R03220, EC 1.3.3.3). Catalysed by coproporphyrinogen III oxidase: hemF (LVD16_21515). Alternatively: Coproporphyrinogen III + 2 S-Adenosyl-L-methionine <=> Protoporphyrinogen IX + 2 CO2 + 2 L-Methionine + 2 5'-Deoxyadenosine (R06895, EC 1.3.98.3). Catalysed by oxygen-independent coproporphyrinogen III oxidase: hemN (LVD16_14685).
Step 9: Protoporphyrinogen IX <=> Protoporphyrin. Protoporphyrinogen IX + 3 Acceptor <=> Protoporphyrin + 3 Reduced acceptor (R12605, EC 1.3.99.-). Catalysed by protoporphyrinogen IX oxidase: LVD16_00670.
Step 10: Protoporphyrin <=> Heme. Protoporphyrin + Fe2+ <=> Heme + 2 H+ (R00310, EC 4.98.1.1). Catalysed by protoporphyrin/coproporphyrin ferrochelatase: hemH (LVD16_02100).

The pathway described above: Metabolic pathways - Fulvivirga ligni
KEGG pathway flw01100
Class: Pathway map
